One subsystem of E_eligens (behzadk/ParaGEM), a genome-scale metabolic model of an organism or community that the file does not name: 76 reactions and 62 genes.
The model file names no subsystems; reactions are grouped by the subsystem or pathway that their identifiers have in BiGG, VMH, KEGG or MetaCyc, so a group may be only a fragment of its pathway.

1. 5-dehydro-D-gluconate reductase, EC 1.1.1.69
   5-Dehydro-D-gluconate + H+ + Nicotinamide adenine dinucleotide phosphate - reduced ⇌ D-Gluconate + Nicotinamide adenine dinucleotide phosphate  (cytosol)
   Genes: ACR72110_1

2. Arabinose-5-phosphate isomerase, EC 5.3.1.13
   D-Ribulose 5-phosphate ⇌ D-Arabinose 5-phosphate  (cytosol)

3. Arbutin 6-phosphate glucohydrolase, EC 3.2.1.86
   Arbutin 6-phosphate + H2O → D-Glucose 6-phosphate + Hydroquinone  (cytosol)
   Genes: ACR73677_1

4. Phosphoglucomutase, EC 5.4.2.5
   D-Glucose 1-phosphate ⇌ D-Glucose 6-phosphate  (cytosol)
   Genes: ACR71188_1 or ACR72186_1 or ACR72284_1 or ACR72797_1

5. Alcohol dehydrogenase (glycerol), EC 1.1.1.72
   D-Glyceraldehyde + H+ + Nicotinamide adenine dinucleotide - reduced ⇌ Glycerol + Nicotinamide adenine dinucleotide  (cytosol)
   Genes: ACR71444_1

6. Glycerol kinase, EC 2.7.1.30
   ATP + Glycerol → ADP + Glycerol 3-phosphate + H+  (cytosol)
   Genes: ACR73280_1

7. Glycerol-3-phosphate dehydrogenase (NADP), EC 1.1.1.94
   Glycerol 3-phosphate + Nicotinamide adenine dinucleotide phosphate ⇌ Dihydroxyacetone phosphate + H+ + Nicotinamide adenine dinucleotide phosphate - reduced  (cytosol)
   Genes: ACR72039_1

8. Rhamnulose-1-phosphate aldolase, EC 4.1.2.19
   L-Rhamnulose 1-phosphate ⇌ Dihydroxyacetone phosphate + L-Lactaldehyde  (cytosol)
   Genes: ACR73367_1

9. Tagatose-bisphosphate aldolase, EC 4.1.2.40
   D-Tagatose 1,6-biphosphate ⇌ Dihydroxyacetone phosphate + Glyceraldehyde 3-phosphate  (cytosol)

10. Lactaldehyde dehydrogenase, EC 1.2.1.22
   H2O + L-Lactaldehyde + Nicotinamide adenine dinucleotide → 2 H+ + L-Lactate + Nicotinamide adenine dinucleotide - reduced  (cytosol)
   Genes: ACR73034_1

11. Lacaldehyde reductase (S-propane-1,2-diol forming), EC 1.1.1.77
   H+ + L-Lactaldehyde + Nicotinamide adenine dinucleotide - reduced ⇌ (S)-Propane-1,2-diol + Nicotinamide adenine dinucleotide  (cytosol)
   Genes: ACR71443_1 or ACR73493_1

12. Glycerol-3-phosphatase, EC 3.1.3.21
   Glycerol 3-phosphate + H2O → Glycerol + Phosphate  (cytosol)
   Genes: ACR72221_1 or ACR73501_1

13. Alcohol dehydrogenase (butanol), EC 1.1.1, 1.1.1.-
   Nicotinamide adenine dinucleotide + Butanol ⇌ Butanal + H+ + Nicotinamide adenine dinucleotide - reduced  (cytosol)
   Genes: ACR71444_1 or ACR73034_1

14. Altronate hydrolase, EC 4.2.1.7
   D-Altronate → 2-Dehydro-3-deoxy-D-gluconate + H2O  (cytosol)
   Genes: ACR71910_1

15. 2-dehydro-3-deoxygluconokinase, EC 2.7.1.45
   2-Dehydro-3-deoxy-D-gluconate + ATP → 2-Dehydro-3-deoxy-D-gluconate 6-phosphate + ADP + H+  (cytosol)
   Genes: ACR73232_1

16. N-acetyl-D-mannosamine kinase, EC 2.7.1.60
   N-Acetyl-D-mannosamine + ATP → N-Acetyl-D-mannosamine 6-phosphate + ADP + H+  (cytosol)
   Genes: ACR72981_1

17. N-acetylmannosamine 6-phosphate epimerase, EC 5.1.3.9
   N-Acetyl-D-mannosamine 6-phosphate ⇌ N-Acetyl-D-glucosamine 6-phosphate  (cytosol)

18. N-acetylglucosamine-6-phosphate deacetylase, EC 3.5.1.25
   N-Acetyl-D-glucosamine 6-phosphate + H2O → Acetate + D-Glucosamine 6-phosphate  (cytosol)
   Genes: ACR73227_1

19. Glucosamine-6-phosphate deaminase, EC 3.5.99.6
   D-Glucosamine 6-phosphate + H2O → D-Fructose 6-phosphate + Ammonium  (cytosol)
   Genes: ACR73228_1

20. D-fructose 6-phosphate phosphatase
   D-Fructose 6-phosphate + H2O → D-Fructose + Phosphate  (cytosol)
   Genes: ACR72221_1 or ACR73501_1

21. Hexokinase (D-fructose:ATP), EC 2.7.1.4
   ATP + D-Fructose → ADP + D-Fructose 6-phosphate + H+  (cytosol)

22. Mannose-6-phosphate isomerase, EC 5.3.1.8
   D-Mannose 6-phosphate ⇌ D-Fructose 6-phosphate  (cytosol)
   Genes: ACR71185_1 or ACR73624_1

23. Xylose isomerase, EC 5.3.1.5
   D-Glucose ⇌ D-Fructose  (cytosol)

24. L-fucose isomerase, EC 5.3.1.3
   D Arabinose ⇌ D-Ribulose  (cytosol)
   Genes: ACR71991_1

25. 6-phospho-beta-glucosidase
   H2O + 6pgg c → D-Glucose 6-phosphate + D-Glucose  (cytosol)
   Genes: ACR73677_1

26. 3,5-cyclic-nucleotide phosphodiesterase
   H2O + Cyclic diguanosine monophosphate → H+ + 5-Phosphoguanylyl(3->5)guanosine  (cytosol)
   Genes: ACR71208_1 or ACR71543_1 or ACR73033_1 or ACR73245_1 or ACR73311_1 or ACR73574_1

27. Beta-fructofuranosidase, EC 3.2.1.26
   H2O + Sucrose 6-phosphate → D-Fructose + D-Glucose 6-phosphate  (cytosol)
   Genes: ACR73325_1

28. Fructose-1-phosphate kinase, EC 2.7.1.56
   ATP + D-Fructose 1-phosphate → ADP + D-Fructose 1,6-bisphosphate + H+  (cytosol)
   Genes: ACR73662_1

29. A-galactosidase (melibiose), EC 3.2.1.22
   H2O + Melibiose → D-Galactose + D-Glucose  (cytosol)
   Genes: ACR72856_1

30. Galactokinase, EC 2.7.1.6
   ATP + D-Galactose ⇌ ADP + Alpha-D-Galactose 1-phosphate + H+  (cytosol)
   Genes: ACR72835_1

31. UDPglucose--hexose-1-phosphate uridylyltransferase, EC 2.7.7.12
   Alpha-D-Galactose 1-phosphate + UDPglucose ⇌ D-Glucose 1-phosphate + UDPgalactose  (cytosol)

32. Maltodextrin phosphorylase (maltopentaose), EC 2.4.1.1
   Maltopentaose + Phosphate ⇌ D-Glucose 1-phosphate + Maltotetraose  (cytosol)
   Genes: ACR72703_1

33. Maltodextrin phosphorylase (maltohexaose), EC 2.4.1.1
   Maltohexaose + Phosphate ⇌ D-Glucose 1-phosphate + Maltopentaose  (cytosol)
   Genes: ACR72703_1

34. Maltodextrin phosphorylase (maltoheptaose), EC 2.4.1.1
   Maltoheptaose + Phosphate ⇌ D-Glucose 1-phosphate + Maltohexaose  (cytosol)
   Genes: ACR72703_1

35. Amylomaltase (maltohexaose), EC 2.4.1.25
   Maltose + Maltohexaose → D-Glucose + Maltoheptaose  (cytosol)
   Genes: ACR71403_1

36. Maltodextrin glucosidase (maltoheptaose), EC 3.2.1.20
   H2O + Maltoheptaose → D-Glucose + Maltohexaose  (cytosol)
   Genes: ACR72192_1 or ACR72856_1

37. Maltodextrin glucosidase (maltohexaose), EC 3.2.1.20
   H2O + Maltohexaose → D-Glucose + Maltopentaose  (cytosol)
   Genes: ACR72192_1 or ACR72856_1

38. Amylomaltase (maltopentaose), EC 2.4.1.25
   Maltose + Maltopentaose → D-Glucose + Maltohexaose  (cytosol)
   Genes: ACR71403_1

39. Maltodextrin glucosidase (maltopentaose), EC 3.2.1.74
   H2O + Maltopentaose → D-Glucose + Maltotetraose  (cytosol)
   Genes: ACR72192_1 or ACR72856_1

40. Amylomaltase (maltotetraose), EC 2.4.1.25
   Maltose + Maltotetraose → D-Glucose + Maltopentaose  (cytosol)
   Genes: ACR71403_1

41. Maltodextrin glucosidase (maltotetraose)
   H2O + Maltotetraose → D-Glucose + Maltotriose  (cytosol)
   Genes: ACR72192_1 or ACR72856_1

42. Amylomaltase (maltotriose), EC 2.4.1.25
   Maltose + Maltotriose → D-Glucose + Maltotetraose  (cytosol)
   Genes: ACR71403_1

43. Maltodextrin glucosidase (maltotriose), EC 3.2.1.20
   H2O + Maltotriose → D-Glucose + Maltose  (cytosol)
   Genes: ACR72192_1 or ACR72856_1

44. UDPglucose 4-epimerase, EC 5.1.3.2
   UDPglucose ⇌ UDPgalactose  (cytosol)
   Genes: ACR71119_1 or ACR71187_1

45. Galactitol-1-phosphate dehydrogenase, EC 1.1.1.251, 1.1.1.
   Galactitol 1-phosphate + Nicotinamide adenine dinucleotide ⇌ H+ + Nicotinamide adenine dinucleotide - reduced + D-Tagatose 6-phosphate  (cytosol)
   Genes: ACR71298_1

46. Phosphofructokinase, EC 2.7.1.56
   ATP + D-Tagatose 6-phosphate → ADP + H+ + D-Tagatose 1,6-biphosphate  (cytosol)
   Genes: ACR72671_1

47. Glucuronate isomerase (D-glucuronate), EC 5.3.1.12
   D-Glucuronate ⇌ D-Fructuronate  (cytosol)
   Genes: ACR71907_1

48. Mannonate oxidoreductase, EC 1.1.1.57
   D-Mannonate + Nicotinamide adenine dinucleotide ⇌ D-Fructuronate + H+ + Nicotinamide adenine dinucleotide - reduced  (cytosol)
   Genes: ACR73738_1

49. Glucuronate isomerase (D-galacturonate), EC 5.3.1.12
   D-Galacturonate ⇌ D-Tagaturonate  (cytosol)
   Genes: ACR71907_1

50. Tagaturonate reductase, EC 1.1.1.58
   D-Altronate + Nicotinamide adenine dinucleotide ⇌ H+ + Nicotinamide adenine dinucleotide - reduced + D-Tagaturonate  (cytosol)
   Genes: ACR71909_1

51. Hexokinase (D-mannose:ATP), EC 2.7.1.7
   ATP + D-Mannose → ADP + H+ + D-Mannose 6-phosphate  (cytosol)

52. Phosphomannomutase, EC 5.4.2.8
   D-Mannose 1-phosphate ⇌ D-Mannose 6-phosphate  (cytosol)
   Genes: ACR72614_1

53. Ketoinositol reductase
   Myo-Inositol + Nicotinamide adenine dinucleotide phosphate ⇌ H+ + Nicotinamide adenine dinucleotide phosphate - reduced + 2-Inosose  (cytosol)
   Genes: ACR73257_1

54. B-galactosidase, EC 3.2.1.23
   H2O + Lactose → D-Galactose + D-Glucose  (cytosol)
   Genes: ACR72837_1

55. Methylisocitrate lyase, EC 4.1.3.30
   Methylisocitrate ⇌ Pyruvate + Succinate  (cytosol)

56. D-mannonate hydrolyase, EC 4.2.1.8
   D-Mannonate → 2-Dehydro-3-deoxy-D-gluconate + H2O  (cytosol)
   Genes: ACR73739_1

57. 2-Oxobutanoate formate lyase, EC 2.3.1.54
   2-Oxobutanoate + Coenzyme A → Formate + Propanoyl-CoA  (cytosol)
   Genes: ACR73202_1 or (ACR73202_1 and ACR73651_1)

58. 2-methylcitrate synthase, EC 2.3.3.5
   H2O + Oxaloacetate + Propanoyl-CoA → 2-Methylcitrate + Coenzyme A + H+  (cytosol)
   Genes: ACR71392_1 or ACR73732_1 or ACR73803_1

59. Pyruvate synthase
   2-Oxobutanoate + Coenzyme A + Ferredoxin (oxidized form 4:2) ⇌ CO2 + H+ + Propanoyl-CoA + Ferredoxin (reduced form 4:2)  (cytosol)

60. Phosphate acetyltransferase, EC 2.3.1.8
   Phosphate + Propanoyl-CoA → Coenzyme A + Propanoyl phosphate  (cytosol)
   Genes: ACR72066_1

61. Propionate kinase, EC 2.7.2.15
   ADP + Propanoyl phosphate ⇌ ATP + Propionate (n-C3:0)  (cytosol)
   Genes: ACR72065_1

62. Acetate-CoA ligase (ADP-forming), EC 6.2.1.13
   ATP + Coenzyme A + Propionate (n-C3:0) → ADP + Phosphate + Propanoyl-CoA  (cytosol)

63. Phosphoglycolate phosphatase, EC 3.1.3.18
   2-Phosphoglycolate + H2O → Glycolate + Phosphate  (cytosol)
   Genes: ACR71456_1 or ACR72283_1 or ACR72797_1

64. Glycolate oxidase
   2-Demethylmenaquinone 8 + Glycolate → 2-Demethylmenaquinol 8 + Glyoxylate  (cytosol)

65. Phosphopentomutase, EC 5.4.2, 5.4.2.2, 5.4.2.7
   Alpha-D-Ribose 1-phosphate ⇌ Alpha-D-Ribose 5-phosphate  (cytosol)
   Genes: ACR72113_1

66. Phosphopentomutase 2 (deoxyribose), EC 5.4.2.7
   2-Deoxy-D-ribose 1-phosphate ⇌ 2-Deoxy-D-ribose 5-phosphate  (cytosol)
   Genes: ACR72113_1

67. Deoxyribose-phosphate aldolase, EC 4.1.2.4
   2-Deoxy-D-ribose 5-phosphate → Acetaldehyde + Glyceraldehyde 3-phosphate  (cytosol)
   Genes: ACR71509_1

68. Aldehyde dehydrogenase (acetaldehyde, NAD), EC 1.2.1.5
   Acetaldehyde + H2O + Nicotinamide adenine dinucleotide → Acetate + 2 H+ + Nicotinamide adenine dinucleotide - reduced  (cytosol)
   Genes: ACR71443_1

69. L-rhamnose isomerase, EC 5.3.1.14
   L-Rhamnose ⇌ L-Rhamnulose  (cytosol)
   Genes: ACR73368_1

70. Rhamnulokinase, EC 2.7.1.5
   ATP + L-Rhamnulose → ADP + H+ + L-Rhamnulose 1-phosphate  (cytosol)
   Genes: ACR73369_1

71. Sucrose hydrolyzing enzyme, EC 3.2.1.48
   H2O + Sucrose → D-Fructose + D-Glucose  (cytosol)
   Genes: ACR73325_1

72. Tartronate semialdehyde reductase, EC 1.1.1.60
   2-Hydroxy-3-oxopropanoate + H+ + Nicotinamide adenine dinucleotide - reduced ⇌ (R)-Glycerate + Nicotinamide adenine dinucleotide  (cytosol)
   Genes: ACR72259_1

73. Xylose isomerase, EC 5.3.1.5
   D-Xylose ⇌ D-Xylulose  (cytosol)

74. Xylulokinase, EC 2.7.1.17
   ATP + D-Xylulose → ADP + H+ + D-Xylulose 5-phosphate  (cytosol)
   Genes: ACR71631_1

75. Methylmalonyl-CoA mutase
   Succinyl-CoA → (S)-Methylmalonyl-CoA  (cytosol)

76. Methylmalonyl-CoA decarboxylase, EC 4.1.1.9
   H+ + (S)-Methylmalonyl-CoA → CO2 + Propanoyl-CoA  (cytosol)

Subsystem: Alternate Carbon Metabolism